Path2Models BMID000000141774: Fatty acid elongation
Organism: Polaromonas sp. (strain JS666 / ATCC BAA-500)
25 reactions and 26 genes.
The model assigns no subsystems; reactions are grouped by the KEGG pathway of their KEGG reaction, so a group may be only a fragment of its pathway. Arrows are two-way because the pipeline did not curate directions.

- CoA + 3-oxohexanoyl-CoA <-> acetyl-CoA(4-) + butanoyl-CoA in the intracellular. butanoyl-CoA:acetyl-CoA C-butanoyltransferase (EC 2.3.1.155, 2.3.1.16, 2.3.1.9), encoded by Bpro_1231 or Bpro_1577 or Bpro_2140 or Bpro_2572 or Bpro_3015 or Bpro_3113 or Bpro_4187 or Bpro_3953.
- CoA + 3-oxooctanoyl-CoA <-> acetyl-CoA(4-) + hexanoyl-CoA in the intracellular. Hexanoyl-CoA:acetyl-CoA C-acyltransferase (EC 2.3.1.155, 2.3.1.16, 2.3.1.9), encoded by Bpro_3953.
- CoA + 3-oxodecanoyl-CoA <-> acetyl-CoA(4-) + octanoyl-CoA(4-) in the intracellular. Octanoyl-CoA:acetyl-CoA C-acyltransferase (EC 2.3.1.155, 2.3.1.16, 2.3.1.9), encoded by Bpro_3953.
- CoA + 3-oxolauroyl-CoA <-> acetyl-CoA(4-) + decanoyl-CoA in the intracellular. Decanoyl-CoA:acetyl-CoA C-acyltransferase (EC 2.3.1.155, 2.3.1.16, 2.3.1.9), encoded by Bpro_3953.
- CoA + 3-oxotetradecanoyl-CoA <-> acetyl-CoA(4-) + lauroyl-CoA(4-) in the intracellular. Lauroyl-CoA:acetyl-CoA C-acyltransferase (EC 2.3.1.155, 2.3.1.16, 2.3.1.9), encoded by Bpro_3953.
- CoA + 3-oxopalmitoyl-CoA(4-) <-> acetyl-CoA(4-) + myristoyl-CoA(4-) in the intracellular. myristoyl-CoA:acetylCoA C-myristoyltransferase (EC 2.3.1.155, 2.3.1.16, 2.3.1.9), encoded by Bpro_3953.
- H(+) + NADPH + trans-tetradec-2-enoyl-CoA <-> myristoyl-CoA(4-) + NADP(+) in the intracellular. trans-Tetradec-2-enoyl-CoA reductase (EC 1.3.1.38, 1.3.1.8), encoded by Bpro_0583 or Bpro_0590 or Bpro_2961 or Bpro_3014 or Bpro_5265 or Bpro_5275 or Bpro_5284.
- H(+) + (E)-hexadec-2-enoyl-CoA + NADPH <-> NADP(+) + palmitoyl-CoA in the intracellular. hexadecanoyl-CoA:NADP+ trans-2-oxidoreductase (EC 1.3.1.38, 1.3.1.8), encoded by Bpro_0583 or Bpro_0590 or Bpro_2961 or Bpro_3014 or Bpro_5265 or Bpro_5275 or Bpro_5284.
- H(+) + NADPH + trans-dodec-2-enoyl-CoA(4-) <-> lauroyl-CoA(4-) + NADP(+) in the intracellular. trans-Dodec-2-enoyl-CoA reductase (EC 1.3.1.38, 1.3.1.8), encoded by Bpro_0583 or Bpro_0590 or Bpro_2961 or Bpro_3014 or Bpro_5265 or Bpro_5275 or Bpro_5284.
- H(+) + trans-dec-2-enoyl-CoA + NADPH <-> decanoyl-CoA + NADP(+) in the intracellular. trans-Dec-2-enoyl-CoA reductase (EC 1.3.1.38, 1.3.1.8), encoded by Bpro_0583 or Bpro_0590 or Bpro_2961 or Bpro_3014 or Bpro_5265 or Bpro_5275 or Bpro_5284.
- H(+) + NADPH + trans-oct-2-enoyl-CoA <-> octanoyl-CoA(4-) + NADP(+) in the intracellular. trans-Oct-2-enoyl-CoA reductase (EC 1.3.1.38, 1.3.1.8), encoded by Bpro_0583 or Bpro_0590 or Bpro_2961 or Bpro_3014 or Bpro_5265 or Bpro_5275 or Bpro_5284.
- H(+) + NADPH + trans-hex-2-enoyl-CoA <-> NADP(+) + hexanoyl-CoA in the intracellular. trans-Hex-2-enoyl-CoA reductase (EC 1.3.1.38, 1.3.1.8), encoded by Bpro_0583 or Bpro_0590 or Bpro_2570 or Bpro_2961 or Bpro_3014 or Bpro_5265 or Bpro_5275 or Bpro_5284.
- H2O + palmitoyl-CoA <-> H(+) + palmitate + CoA in the intracellular. Palmitoyl-CoA hydrolase (EC 3.1.2.2, 3.1.2.22), encoded by Bpro_3907 or Bpro_3031 or Bpro_0604 or Bpro_3837 or Bpro_4543.
- H(+) + NADH(2-) + 3-oxohexanoyl-CoA <-> (S)-3-hydroxyhexanoyl-CoA + NAD(+) in the intracellular. (S)-hydroxyhexanoyl-CoA:NAD+ oxidoreductase (EC 1.1.1.211, 1.1.1.35), encoded by Bpro_2573 or Bpro_3016 or Bpro_3956.
- H2O + trans-hex-2-enoyl-CoA <-> (S)-3-hydroxyhexanoyl-CoA in the intracellular. (S)-Hydroxyhexanoyl-CoA hydro-lyase (EC 4.2.1.-, 4.2.1.17, 4.2.1.74), encoded by Bpro_1122 or Bpro_1633 or Bpro_3016.
- H(+) + NADH(2-) + 3-oxooctanoyl-CoA <-> (S)-3-hydroxyoctanoyl-CoA + NAD(+) in the intracellular. (S)-hydroxyoctanoyl-CoA:NAD+ oxidoreductase (EC 1.1.1.211, 1.1.1.35), encoded by Bpro_2573 or Bpro_3016 or Bpro_3956.
- H2O + trans-oct-2-enoyl-CoA <-> (S)-3-hydroxyoctanoyl-CoA in the intracellular. (S)-Hydroxyoctanoyl-CoA hydro-lyase (EC 4.2.1.17, 4.2.1.74), encoded by Bpro_1122 or Bpro_1633 or Bpro_3016.
- H(+) + NADH(2-) + 3-oxodecanoyl-CoA <-> (S)-3-hydroxydecanoyl-CoA + NAD(+) in the intracellular. (S)-hydroxydecanoyl-CoA:NAD+ oxidoreductase (EC 1.1.1.211, 1.1.1.35), encoded by Bpro_2573 or Bpro_3016 or Bpro_3956.
- H2O + trans-dec-2-enoyl-CoA <-> (S)-3-hydroxydecanoyl-CoA in the intracellular. (S)-Hydroxydecanoyl-CoA hydro-lyase (EC 4.2.1.17, 4.2.1.74), encoded by Bpro_1122 or Bpro_1633 or Bpro_3016.
- H(+) + NADH(2-) + 3-oxolauroyl-CoA <-> (S)-3-hydroxylauroyl-CoA + NAD(+) in the intracellular. (S)-3-hydroxydodecanoyl-CoA:NAD+ oxidoreductase (EC 1.1.1.211, 1.1.1.35), encoded by Bpro_2573 or Bpro_3016 or Bpro_3956.
- H2O + trans-dodec-2-enoyl-CoA(4-) <-> (S)-3-hydroxylauroyl-CoA in the intracellular. (S)-3-Hydroxydodecanoyl-CoA hydro-lyase (EC 4.2.1.17, 4.2.1.74), encoded by Bpro_1122 or Bpro_1633 or Bpro_3016.
- H(+) + NADH(2-) + 3-oxotetradecanoyl-CoA <-> (S)-3-hydroxytetradecanoyl-CoA + NAD(+) in the intracellular. (S)-3-Hydroxytetradecanoyl-CoA:NAD+ oxidoreductase (EC 1.1.1.211, 1.1.1.35), encoded by Bpro_2573 or Bpro_3016 or Bpro_3956.
- H2O + trans-tetradec-2-enoyl-CoA <-> (S)-3-hydroxytetradecanoyl-CoA in the intracellular. (S)-3-Hydroxytetradecanoyl-CoA hydro-lyase (EC 4.2.1.17, 4.2.1.74), encoded by Bpro_1122 or Bpro_1633 or Bpro_3016.
- H(+) + NADH(2-) + 3-oxopalmitoyl-CoA(4-) <-> NAD(+) + (S)-3-hydroxypalmitoyl-CoA in the intracellular. (S)-3-Hydroxyhexadecanoyl-CoA:NAD+ oxidoreductase (EC 1.1.1.211, 1.1.1.35), encoded by Bpro_2573 or Bpro_3016 or Bpro_3956.
- H2O + (E)-hexadec-2-enoyl-CoA <-> (S)-3-hydroxypalmitoyl-CoA in the intracellular. (S)-3-Hydroxyhexadecanoyl-CoA hydro-lyase (EC 4.2.1.17, 4.2.1.74), encoded by Bpro_1122 or Bpro_1633 or Bpro_3016.

Genes: Bpro_1231, Bpro_1577, Bpro_2140, Bpro_2572, Bpro_3015, Bpro_3113, Bpro_4187, Bpro_3953, Bpro_2573, Bpro_3016, Bpro_3956, Bpro_1122, Bpro_1633, Bpro_3907, Bpro_3031, Bpro_0604, Bpro_3837, Bpro_4543, Bpro_0583, Bpro_0590, Bpro_2961, Bpro_3014, Bpro_5265, Bpro_5275, Bpro_5284, Bpro_2570